One subsystem of GCF_964242285.1 (pascalaldo/bigg_models_data), a genome-scale metabolic model of an organism or community that the file does not name: 122 reactions and 172 genes (part 2 of 2).
The model file names no subsystems; reactions are grouped by the subsystem or pathway that their identifiers have in BiGG, VMH, KEGG or MetaCyc, so a group may be only a fragment of its pathway.

62. L-leucine transport via ABC system
   ATP [cytosol] + H2O [cytosol] + L-Leucine [extracellular space] => ADP [cytosol] + H+ [cytosol] + L-Leucine [cytosol] + Phosphate [cytosol]
   Genes: CLOINNGCF_964242285_05325 or CLOINNGCF_964242285_05330 or CLOINNGCF_964242285_17690 or (CLOINNGCF_964242285_15990 and CLOINNGCF_964242285_15995 and CLOINNGCF_964242285_16000 and CLOINNGCF_964242285_16005 and CLOINNGCF_964242285_16010)
   Rhea 29807, 29808; MetaNetX MNXR101054

63. L leucine reversible transport via proton symport
   H+ [extracellular space] + L-Leucine [extracellular space] => H+ [cytosol] + L-Leucine [cytosol]
   Genes: CLOINNGCF_964242285_04975 or CLOINNGCF_964242285_21770 or (CLOINNGCF_964242285_04970 and CLOINNGCF_964242285_04975)
   MetaNetX MNXR101055

64. Tripeptide transport
   ATP [cytosol] + H2O [cytosol] + Lysine-glutamine-glycine tripeptide [extracellular space] => ADP [cytosol] + H+ [cytosol] + Lysine-glutamine-glycine tripeptide [cytosol] + Phosphate [cytosol]

65. MALTHPabc
   ATP [cytosol] + H2O [cytosol] + Maltoheptaose [extracellular space] => ADP [cytosol] + H+ [cytosol] + Maltoheptaose [cytosol] + Phosphate [cytosol]
   Genes: CLOINNGCF_964242285_04985
   MetaNetX MNXR101352

66. Maltohexaose transport via ABC system
   ATP [cytosol] + H2O [cytosol] + Maltohexaose [extracellular space] => ADP [cytosol] + H+ [cytosol] + Maltohexaose [cytosol] + Phosphate [cytosol]
   Genes: CLOINNGCF_964242285_04855
   MetaNetX MNXR101353

67. Maltotriose transport via ABC system, EC 3.6.3
   ATP [cytosol] + H2O [cytosol] + Maltotriose [extracellular space] => ADP [cytosol] + H+ [cytosol] + Maltotriose [cytosol] + Phosphate [cytosol]
   Genes: CLOINNGCF_964242285_04855
   MetaNetX MNXR101358

68. Maltose transport via ABC system, EC 3.6.3.19
   ATP [cytosol] + H2O [cytosol] + Maltose [extracellular space] => ADP [cytosol] + H+ [cytosol] + Maltose [cytosol] + Phosphate [cytosol]
   Genes: CLOINNGCF_964242285_04855 or CLOINNGCF_964242285_04870 or CLOINNGCF_964242285_04985 or (CLOINNGCF_964242285_04585 and CLOINNGCF_964242285_04590 and CLOINNGCF_964242285_15090)
   Rhea 22132, 22133; MetaNetX MNXR101362

69. Maltose transport via PEP:Pyr PTS
   Maltose [extracellular space] + Phosphoenolpyruvate [cytosol] => Maltose 6'-phosphate [cytosol] + Pyruvate [cytosol]
   Genes: (CLOINNGCF_964242285_02875 and CLOINNGCF_964242285_11575) or (CLOINNGCF_964242285_06630 and CLOINNGCF_964242285_10750 and CLOINNGCF_964242285_16285) or (CLOINNGCF_964242285_08735 and CLOINNGCF_964242285_10750 and CLOINNGCF_964242285_12285 and CLOINNGCF_964242285_16285)
   MetaNetX MNXR101363

70. Malate HNa lactate antiporter
   2 H+ [extracellular space] + L-Lactate [cytosol] + L-Malate [extracellular space] + Sodium [cytosol] => 2 H+ [cytosol] + L-Lactate [extracellular space] + L-Malate [cytosol] + Sodium [extracellular space]
   Genes: CLOINNGCF_964242285_09295
   MetaNetX MNXR101369

71. Na+/malate symporter
   L-Malate [extracellular space] + Sodium [extracellular space] => L-Malate [periplasm] + Sodium [periplasm]
   MetaNetX MNXR101368

72. D-mannose transport via PEP:Pyr PTS
   D-Mannose [extracellular space] + Phosphoenolpyruvate [cytosol] => D-Mannose 6-phosphate [cytosol] + Pyruvate [cytosol]
   Genes: (CLOINNGCF_964242285_05400 and CLOINNGCF_964242285_08300) or (CLOINNGCF_964242285_08520 and CLOINNGCF_964242285_08715) or (CLOINNGCF_964242285_08715 and CLOINNGCF_964242285_15000) or (CLOINNGCF_964242285_03145 and CLOINNGCF_964242285_10970 and CLOINNGCF_964242285_10975) or (CLOINNGCF_964242285_10750 and CLOINNGCF_964242285_12265 and CLOINNGCF_964242285_16285) or (CLOINNGCF_964242285_10750 and CLOINNGCF_964242285_12270 and CLOINNGCF_964242285_16285) or (CLOINNGCF_964242285_10750 and CLOINNGCF_964242285_12275 and CLOINNGCF_964242285_16285) or (CLOINNGCF_964242285_10750 and CLOINNGCF_964242285_14185 and CLOINNGCF_964242285_16285) or (CLOINNGCF_964242285_02955 and CLOINNGCF_964242285_09850 and CLOINNGCF_964242285_09855 and CLOINNGCF_964242285_13855) or (CLOINNGCF_964242285_08735 and CLOINNGCF_964242285_10750 and CLOINNGCF_964242285_15005 and CLOINNGCF_964242285_16285) or (CLOINNGCF_964242285_09210 and CLOINNGCF_964242285_13955 and CLOINNGCF_964242285_16480 and CLOINNGCF_964242285_21595) or (CLOINNGCF_964242285_12365 and CLOINNGCF_964242285_12375 and CLOINNGCF_964242285_12380 and CLOINNGCF_964242285_12385)
   MetaNetX MNXR101401

73. L-Methionine S-oxide transport via ABC system
   ATP [cytosol] + H2O [cytosol] + L-Methionine Sulfoxide [extracellular space] => ADP [cytosol] + H+ [cytosol] + L-Methionine Sulfoxide [cytosol] + Phosphate [cytosol]
   Genes: CLOINNGCF_964242285_03035

74. L-Methionine R-oxide transport via ABC system
   ATP [cytosol] + H2O [cytosol] + L-methionine-R-sulfoxide [extracellular space] => ADP [cytosol] + H+ [cytosol] + L-methionine-R-sulfoxide [cytosol] + Phosphate [cytosol]
   Genes: CLOINNGCF_964242285_03035

75. L methionine S oxide transport via ABC system
   ATP [cytosol] + H2O [cytosol] + L Methionine S oxide [extracellular space] => ADP [cytosol] + H+ [cytosol] + L Methionine S oxide [cytosol] + Phosphate [cytosol]
   Genes: CLOINNGCF_964242285_03045 or CLOINNGCF_964242285_17690
   MetaNetX MNXR101482

76. L-methionine transport via ABC system
   ATP [cytosol] + H2O [cytosol] + L-Methionine [extracellular space] => ADP [cytosol] + H+ [cytosol] + L-Methionine [cytosol] + Phosphate [cytosol]
   Genes: CLOINNGCF_964242285_03045 or CLOINNGCF_964242285_05325 or CLOINNGCF_964242285_05330 or CLOINNGCF_964242285_17690 or CLOINNGCF_964242285_18980 or (CLOINNGCF_964242285_03035 and CLOINNGCF_964242285_18980) or (CLOINNGCF_964242285_03040 and CLOINNGCF_964242285_03045)
   Rhea 29779, 29780; MetaNetX MNXR101489

77. Magnesium transport in/out via permease (no H+)
   Magnesium [cytosol] <=> Magnesium [extracellular space]
   Genes: CLOINNGCF_964242285_03435 or CLOINNGCF_964242285_07310 or CLOINNGCF_964242285_10245 or CLOINNGCF_964242285_12080 or CLOINNGCF_964242285_17465
   Rhea 29827, 29828; MetaNetX MNXR101507

78. Mannitol transport via PEP:Pyr PTS
   D-Mannitol [extracellular space] + Phosphoenolpyruvate [cytosol] => D-Mannitol 1-phosphate [cytosol] + Pyruvate [cytosol]
   Genes: CLOINNGCF_964242285_18245 or (CLOINNGCF_964242285_10750 and CLOINNGCF_964242285_16285) or (CLOINNGCF_964242285_10750 and CLOINNGCF_964242285_16285 and CLOINNGCF_964242285_18245) or (CLOINNGCF_964242285_10750 and CLOINNGCF_964242285_16285 and CLOINNGCF_964242285_18250)
   MetaNetX MNXR101677

79. Manganese transport via ABC system, EC 3.6.3.35
   ATP [cytosol] + H2O [cytosol] + Manganese [extracellular space] => ADP [cytosol] + H+ [cytosol] + Manganese [cytosol] + Phosphate [cytosol]
   Genes: CLOINNGCF_964242285_00020 or CLOINNGCF_964242285_06080 or CLOINNGCF_964242285_16155
   Rhea 17365, 17366; MetaNetX MNXR101680

80. Methanesulfonate transport via ABC system
   ATP [cytosol] + H2O [cytosol] + Methanesulfonate [extracellular space] => ADP [cytosol] + H+ [cytosol] + Methanesulfonate [cytosol] + Phosphate [cytosol]
   Genes: CLOINNGCF_964242285_12475
   MetaNetX MNXR101741

81. Sodium proton antiporter (H:NA is 2)
   2 H+ [extracellular space] + Sodium [cytosol] => 2 H+ [cytosol] + Sodium [extracellular space]
   Genes: CLOINNGCF_964242285_18830
   Rhea 29251, 29252; MetaNetX MNXR101915

82. Phosphate transport via ABC system, EC 3.6.3.27
   ATP [cytosol] + H2O [cytosol] + Phosphate [extracellular space] => ADP [cytosol] + H+ [cytosol] + 2 Phosphate [cytosol]
   Genes: CLOINNGCF_964242285_01795 or CLOINNGCF_964242285_01800 or CLOINNGCF_964242285_01805 or CLOINNGCF_964242285_10575 or CLOINNGCF_964242285_13755 or (CLOINNGCF_964242285_01795 and CLOINNGCF_964242285_01810)
   Rhea 24440, 24441; MetaNetX MNXR102870

83. Tripeptide Opp3 transport
   ATP [cytosol] + H2O [cytosol] + Proline-histidine-glutamine tripeptide [extracellular space] => ADP [cytosol] + H+ [cytosol] + Phosphate [cytosol] + Proline-histidine-glutamine tripeptide [cytosol]
   Genes: CLOINNGCF_964242285_15970

84. L-proline transport via ABC system
   ATP [cytosol] + H2O [cytosol] + L-Proline [extracellular space] => ADP [cytosol] + H+ [cytosol] + Phosphate [cytosol] + L-Proline [cytosol]
   Genes: CLOINNGCF_964242285_05325 or CLOINNGCF_964242285_05330 or CLOINNGCF_964242285_08425 or CLOINNGCF_964242285_17690 or (CLOINNGCF_964242285_08430 and CLOINNGCF_964242285_19545)
   Rhea 29815, 29816; MetaNetX MNXR103210

85. Putrescine transport via ABC system, EC 3.6.3.31
   ATP [cytosol] + H2O [cytosol] + Putrescine [extracellular space] => ADP [cytosol] + H+ [cytosol] + Phosphate [cytosol] + Putrescine [cytosol]
   Genes: CLOINNGCF_964242285_09365 or CLOINNGCF_964242285_14500 or (CLOINNGCF_964242285_09365 and CLOINNGCF_964242285_21815) or (CLOINNGCF_964242285_21815 and CLOINNGCF_964242285_21985) or (CLOINNGCF_964242285_21805 and CLOINNGCF_964242285_21810 and CLOINNGCF_964242285_21815)
   Rhea 29995, 29996; MetaNetX MNXR103338

86. Raffinose transport in via proton symport
   H+ [extracellular space] + Raffinose [extracellular space] => H+ [cytosol] + Raffinose [cytosol]
   MetaNetX MNXR103416

87. Riboflavin transport in via proton symport
   H+ [extracellular space] + Riboflavin C17H20N4O6 [extracellular space] => H+ [cytosol] + Riboflavin C17H20N4O6 [cytosol]
   Genes: CLOINNGCF_964242285_20775 or (CLOINNGCF_964242285_09400 and CLOINNGCF_964242285_09405 and CLOINNGCF_964242285_09410)
   MetaNetX MNXR104030

88. Salicin transport via PEP:Pyr PTS
   Phosphoenolpyruvate [cytosol] + Salicin [extracellular space] => Pyruvate [cytosol] + Salicin 6-phosphate [cytosol]
   Genes: CLOINNGCF_964242285_11575 or (CLOINNGCF_964242285_10750 and CLOINNGCF_964242285_16285) or (CLOINNGCF_964242285_09430 and CLOINNGCF_964242285_10750 and CLOINNGCF_964242285_16285)
   MetaNetX MNXR104266

89. Tripeptide transport
   ATP [cytosol] + H2O [cytosol] + Serine-glutamine-glycine tripeptide [extracellular space] => ADP [cytosol] + H+ [cytosol] + Phosphate [cytosol] + Serine-glutamine-glycine tripeptide [cytosol]
   Genes: CLOINNGCF_964242285_15970

90. Siderophore Mediated Iron Acquisition: Staphyloferrin B transport via ABC
   ATP [cytosol] + H2O [cytosol] + Iron bound extracellular staphyloferrin A [extracellular space] => ADP [cytosol] + Fe2+ [cytosol] + H+ [cytosol] + Phosphate [cytosol] + Staphyloferrin A [cytosol]
   Genes: CLOINNGCF_964242285_01190

91. Siderophore Mediated Iron Acquisition: Staphyloferrin A export
   ATP [cytosol] + H2O [cytosol] + Staphyloferrin A [cytosol] => ADP [cytosol] + H+ [cytosol] + Phosphate [cytosol] + Staphyloferrin A [extracellular space]
   Genes: CLOINNGCF_964242285_01190

92. STFRNAt
   Staphyloferrin A [cytosol] => Staphyloferrin A [extracellular space]
   Genes: CLOINNGCF_964242285_20810

93. Sulfate transport in via proton symport
   H+ [extracellular space] + Sulfate [extracellular space] => H+ [cytosol] + Sulfate [cytosol]
   Genes: CLOINNGCF_964242285_03540
   Rhea 28574, 28575; MetaNetX MNXR104466

94. Spermidine transport via ABC system, EC 3.6.3.31
   ATP [cytosol] + H2O [cytosol] + Spermidine [extracellular space] => ADP [cytosol] + H+ [cytosol] + Phosphate [cytosol] + Spermidine [cytosol]
   Genes: CLOINNGCF_964242285_14500 or CLOINNGCF_964242285_21805 or CLOINNGCF_964242285_21815 or (CLOINNGCF_964242285_09365 and CLOINNGCF_964242285_21815) or (CLOINNGCF_964242285_21815 and CLOINNGCF_964242285_21985)
   Rhea 29999, 30000; MetaNetX MNXR104494

95. Sucrose transport via PEP:Pyr PTS
   Phosphoenolpyruvate [cytosol] + Sucrose [extracellular space] => Pyruvate [cytosol] + Sucrose 6-phosphate [cytosol]
   Genes: (CLOINNGCF_964242285_10750 and CLOINNGCF_964242285_16285) or (CLOINNGCF_964242285_10750 and CLOINNGCF_964242285_16285 and CLOINNGCF_964242285_18355)
   MetaNetX MNXR104643

96. Sulfoacetate transport via ABC system
   ATP [cytosol] + H2O [cytosol] + Sulfoacetate [extracellular space] => ADP [cytosol] + H+ [cytosol] + Phosphate [cytosol] + Sulfoacetate [cytosol]
   Genes: CLOINNGCF_964242285_12475
   MetaNetX MNXR104645

97. Sulfate transport via ABC system, EC 3.6.3.25
   ATP [cytosol] + H2O [cytosol] + Sulfate [extracellular space] => ADP [cytosol] + H+ [cytosol] + Phosphate [cytosol] + Sulfate [cytosol]
   Genes: CLOINNGCF_964242285_09365 or CLOINNGCF_964242285_09910 or CLOINNGCF_964242285_14500
   Rhea 10192, 10193; MetaNetX MNXR104655

98. Sulfur diffusion
   Sulfur [extracellular space] <=> Sulfur [cytosol]
   Genes: none (spontaneous)
   MetaNetX MNXR138845

99. Trehalose transport via PEP:Pyr PTS, EC 2.7.1.69
   Phosphoenolpyruvate [cytosol] + Trehalose [extracellular space] => Pyruvate [cytosol] + Alpha,alpha'-Trehalose 6-phosphate [cytosol]
   Genes: CLOINNGCF_964242285_10750 and CLOINNGCF_964242285_16285
   MetaNetX MNXR104931

100. Uracil transport in via proton symport
   H+ [extracellular space] + Uracil [extracellular space] => H+ [cytosol] + Uracil [cytosol]
   Genes: CLOINNGCF_964242285_03880
   Rhea 29239, 29240; MetaNetX MNXR105148

101. L-valine transport via ABC system
   ATP [cytosol] + H2O [cytosol] + L-Valine [extracellular space] => ADP [cytosol] + H+ [cytosol] + Phosphate [cytosol] + L-Valine [cytosol]
   Genes: CLOINNGCF_964242285_05325 or CLOINNGCF_964242285_05330 or CLOINNGCF_964242285_17690 or (CLOINNGCF_964242285_15990 and CLOINNGCF_964242285_15995 and CLOINNGCF_964242285_16000 and CLOINNGCF_964242285_16005 and CLOINNGCF_964242285_16010)
   Rhea 29803, 29804; MetaNetX MNXR105187

102. L valine reversible transport via proton symport
   H+ [extracellular space] + L-Valine [extracellular space] => H+ [cytosol] + L-Valine [cytosol]
   Genes: CLOINNGCF_964242285_04975 or CLOINNGCF_964242285_21770 or (CLOINNGCF_964242285_04970 and CLOINNGCF_964242285_04975)
   MetaNetX MNXR105188

103. Xanthine transport in via proton symport
   H+ [extracellular space] + Xanthine [extracellular space] => H+ [cytosol] + Xanthine [cytosol]
   Genes: CLOINNGCF_964242285_06100
   Rhea 29663, 29664; MetaNetX MNXR105227

104. D-xylose transport via ABC system
   ATP [cytosol] + H2O [cytosol] + D-Xylose [extracellular space] => ADP [cytosol] + H+ [cytosol] + Phosphate [cytosol] + D-Xylose [cytosol]
   Genes: (CLOINNGCF_964242285_00805 and CLOINNGCF_964242285_00815) or (CLOINNGCF_964242285_10730 and CLOINNGCF_964242285_10735 and CLOINNGCF_964242285_10740)
   Rhea 29899, 29900; MetaNetX MNXR105268

105. D-xylose transport in via proton symport
   H+ [extracellular space] + D-Xylose [extracellular space] => H+ [cytosol] + D-Xylose [cytosol]
   Genes: CLOINNGCF_964242285_04875
   Rhea 28959, 28960; MetaNetX MNXR105271

106. Zinc transport via ABC system, EC 3.6.3.5
   ATP [cytosol] + H2O [cytosol] + Zinc [extracellular space] => ADP [cytosol] + H+ [cytosol] + Phosphate [cytosol] + Zinc [cytosol]
   Genes: CLOINNGCF_964242285_07275 or CLOINNGCF_964242285_10690 or CLOINNGCF_964242285_10810 or CLOINNGCF_964242285_11675 or CLOINNGCF_964242285_18210 or (CLOINNGCF_964242285_00025 and CLOINNGCF_964242285_10720) or (CLOINNGCF_964242285_01965 and CLOINNGCF_964242285_11675)
   Rhea 29795, 29796; MetaNetX MNXR105281

107. Facilitated diffusion
   Folate [extracellular space] => Folate [cytosol]
   Genes: CLOINNGCF_964242285_09400 and CLOINNGCF_964242285_09405 and CLOINNGCF_964242285_09410
   MetaNetX MNXR105408

108. Acetoin transport via ABC system
   R Acetoin [extracellular space] + ATP [cytosol] + H2O [cytosol] => R Acetoin [cytosol] + ADP [cytosol] + H+ [cytosol] + Phosphate [cytosol]
   Genes: CLOINNGCF_964242285_00075 or (CLOINNGCF_964242285_00080 and CLOINNGCF_964242285_02145 and CLOINNGCF_964242285_06595)
   MetaNetX MNXR95424

109. Acetoin efflux  via ABC system
   R Acetoin [cytosol] + ATP [cytosol] + H2O [cytosol] => R Acetoin [extracellular space] + ADP [cytosol] + H+ [cytosol] + Phosphate [cytosol]
   Genes: CLOINNGCF_964242285_00080 and CLOINNGCF_964242285_02145 and CLOINNGCF_964242285_06595
   MetaNetX MNXR95425

110. Choline transport via ABC system
   ATP [cytosol] + Choline [extracellular space] + H2O [cytosol] => ADP [cytosol] + Choline [cytosol] + H+ [cytosol] + Phosphate [cytosol]
   Genes: CLOINNGCF_964242285_08425 or CLOINNGCF_964242285_11845 or CLOINNGCF_964242285_20405 or (CLOINNGCF_964242285_08425 and CLOINNGCF_964242285_19590 and CLOINNGCF_964242285_19595)
   Rhea 38715, 38716; MetaNetX MNXR96691

111. T00114b
   ATP [cytosol] + Choline [cytosol] + H2O [cytosol] => ADP [cytosol] + Choline [extracellular space] + H+ [cytosol] + Phosphate [cytosol]

112. Cobalt (Co+2) transport via diffusion (extracellular to cytoplasm)
   Co2+ [cytosol] <=> Co2+ [extracellular space]
   Genes: CLOINNGCF_964242285_03435 or CLOINNGCF_964242285_07310 or CLOINNGCF_964242285_17465
   Rhea 28578, 28579; MetaNetX MNXR96821

113. Cobalt transport via ABC system
   ATP [cytosol] + Co2+ [extracellular space] + H2O [cytosol] => ADP [cytosol] + Co2+ [cytosol] + H+ [cytosol] + Phosphate [cytosol]
   Genes: CLOINNGCF_964242285_04435 or (CLOINNGCF_964242285_00025 and CLOINNGCF_964242285_10720) or (CLOINNGCF_964242285_09400 and CLOINNGCF_964242285_09405 and CLOINNGCF_964242285_09410)
   Rhea 32779, 32780; MetaNetX MNXR96862

114. Copper transport via ABC system, EC 3.6.3.4
   ATP [cytosol] + Copper [extracellular space] + H2O [cytosol] => ADP [cytosol] + Copper [cytosol] + H+ [cytosol] + Phosphate [cytosol]
   Genes: CLOINNGCF_964242285_04730 or CLOINNGCF_964242285_12230
   Rhea 10376, 10377; MetaNetX MNXR96952

115. Copper export via ATPase, EC 3.6.3.4
   ATP [cytosol] + Copper [cytosol] + H2O [cytosol] => ADP [cytosol] + Copper [extracellular space] + H+ [cytosol] + Phosphate [cytosol]
   Genes: CLOINNGCF_964242285_12230 or CLOINNGCF_964242285_14570
   Rhea 10376, 10377; MetaNetX MNXR96950

116. D-methionine transport via ABC system
   ATP [cytosol] + H2O [cytosol] + D-Methionine [extracellular space] => ADP [cytosol] + H+ [cytosol] + D-Methionine [cytosol] + Phosphate [cytosol]
   Genes: CLOINNGCF_964242285_03045 or CLOINNGCF_964242285_17690 or CLOINNGCF_964242285_18980 or (CLOINNGCF_964242285_03035 and CLOINNGCF_964242285_16340) or (CLOINNGCF_964242285_03035 and CLOINNGCF_964242285_16355) or (CLOINNGCF_964242285_03040 and CLOINNGCF_964242285_03045)
   Rhea 29767, 29768; MetaNetX MNXR101472

117. Methionine antiporter
   H+ [extracellular space] + D-Methionine [cytosol] => H+ [cytosol] + D-Methionine [extracellular space]
   Genes: CLOINNGCF_964242285_16400

118. Nickel transport via ABC system, EC 3.6.3.24
   ATP [cytosol] + H2O [cytosol] + Nickel [extracellular space] => ADP [cytosol] + H+ [cytosol] + Nickel [cytosol] + Phosphate [cytosol]
   Genes: CLOINNGCF_964242285_10810 or CLOINNGCF_964242285_16355 or CLOINNGCF_964242285_18210 or (CLOINNGCF_964242285_00025 and CLOINNGCF_964242285_10720)
   Rhea 15557, 15558; MetaNetX MNXR101959

119. Nickel transport in/out via permease(noH+)
   Nickel [cytosol] <=> Nickel [extracellular space]
   Genes: CLOINNGCF_964242285_03435
   Rhea 29831, 29832; MetaNetX MNXR101958

120. D-ribose transport via ABC system, EC 3.6.3.17
   ATP [cytosol] + H2O [cytosol] + D-Ribose [extracellular space] => ADP [cytosol] + H+ [cytosol] + Phosphate [cytosol] + D-Ribose [cytosol]
   Genes: CLOINNGCF_964242285_00805 or CLOINNGCF_964242285_00810 or CLOINNGCF_964242285_01965 or CLOINNGCF_964242285_04985 or (CLOINNGCF_964242285_00805 and CLOINNGCF_964242285_15075) or (CLOINNGCF_964242285_00805 and CLOINNGCF_964242285_00815 and CLOINNGCF_964242285_15075) or (CLOINNGCF_964242285_04585 and CLOINNGCF_964242285_04590 and CLOINNGCF_964242285_15090)
   Rhea 29903, 29904; MetaNetX MNXR104034

121. D ribose transport out via ABC system
   ATP [cytosol] + H2O [cytosol] + D-Ribose [cytosol] => ADP [cytosol] + H+ [cytosol] + Phosphate [cytosol] + D-Ribose [extracellular space]
   Genes: CLOINNGCF_964242285_00805 and CLOINNGCF_964242285_15075
   Rhea 29903, 29904; MetaNetX MNXR104035

Boundary reactions, extracellular space, both ways: Chloride.

Subsystem: Transport